SRR9222242.asm1 (Gibbons-Lab/2021_microbiome_course_data): Pyrimidine metabolism
Organism: an organism or community that the file does not name
8 reactions and 6 genes.
The model file names no subsystems; reactions are grouped by the subsystem or pathway that their identifiers have in BiGG, VMH, KEGG or MetaCyc, so a group may be only a fragment of its pathway.

- DCMP + H2O + H+ -> DUMP + Ammonium in the cytosol. DCMP deaminase (EC 3.5.4.12), encoded by k141_17_30.
- 5,6-dihydrouracil + H2O -> N-Carbamoyl-beta-alanine + H+ in the cytosol. Dihydropyrimidinase (EC 3.5.2.2), encoded by k141_107_217.
- Cytosine + Alpha-D-Ribose 1-phosphate <-> Cytidine + Phosphate in the cytosol. Pyrimidine-nucleoside phosphorylase (cytosine) (EC 2.4.2.2), encoded by k141_107_48.
- Cytidine + ITP -> CMP + H+ + IDP in the cytosol. ITP:cytidine 5'-phosphotransferase (EC 2.7.1.48), encoded by k141_113_19.
- H+ + IDP + Phosphoenolpyruvate -> ITP + Pyruvate in the cytosol. Pyruvate kinase(5) (EC 2.7.1.40), encoded by k141_69_22.
- ITP + Uridine -> H+ + IDP + UMP in the cytosol. Uridine kinase (ITP:Uridine) (EC 2.7.1.48), encoded by k141_113_19.
- CTP + Reduced FMN -> DCTP + FMN C17H19N4O9P + H2O in the cytosol. RNTR3_2, encoded by k141_21_3.
- Reduced FMN + UTP -> DUTP + FMN C17H19N4O9P + H2O in the cytosol. RNTR4_2, encoded by k141_21_3.

Genes: k141_17_30, k141_107_217, k141_113_19, k141_69_22, k141_107_48, k141_21_3